A KEGG organism pathway
Organism: Achromobacter sp. ES-001 (Prokaryotes > Bacteria > Betaproteobacteria > Achromobacter)
Genes are placed on KEGG's reference pathway by orthology. The organism may not use every step.

Reaction sequence 1
1) Acetyl-CoA + Oxaloacetate <=> Citrate. Citrate + CoA <=> Acetyl-CoA + H2O + Oxaloacetate (R00351, EC 2.3.3.1, 2.3.3.5). Catalysed by citrate synthase: KYT87_06940, KYT87_26965; 2-methylcitrate synthase: prpC (KYT87_06895).
2) Citrate <=> cis-Aconitate. Citrate <=> cis-Aconitate + H2O (R01325, EC 4.2.1.3). Catalysed by aconitate hydratase 2 / 2-methylisocitrate dehydratase: acnB (KYT87_18610); aconitate hydratase A / 2-methylisocitrate dehydratase: acnA (KYT87_18635), acnA (KYT87_23695).
3) cis-Aconitate <=> Isocitrate. Isocitrate <=> cis-Aconitate + H2O (R01900, EC 4.2.1.3). Catalysed by aconitate hydratase 2 / 2-methylisocitrate dehydratase: acnB; aconitate hydratase A / 2-methylisocitrate dehydratase: acnA.
4) Isocitrate => Glyoxylate. Isocitrate <=> Succinate + Glyoxylate (R00479, EC 4.1.3.1). Catalysed by isocitrate/methylisocitrate lyase: aceA (KYT87_18330).
5) Acetyl-CoA + Glyoxylate <=> (S)-Malate. (S)-Malate + CoA <=> Acetyl-CoA + H2O + Glyoxylate (R00472, EC 2.3.3.9). Catalysed by malate synthase: KYT87_28955.
6) (S)-Malate <=> Oxaloacetate. (S)-Malate + NAD+ <=> Oxaloacetate + NADH + H+ (R00342, EC 1.1.1.37). Catalysed by malate dehydrogenase: KYT87_06905.

Reaction sequence 2 (genes listed for only part of it)
1) D-Ribulose 1,5-bisphosphate => 2-Phosphoglycolate + 3-Phospho-D-glycerate. Reaction R03140. No gene is listed for this step.
2) 2-Phosphoglycolate => Glycolate. 2-Phosphoglycolate + H2O <=> Glycolate + Orthophosphate (R01334, EC 3.1.3.18). Catalysed by phosphoglycolate phosphatase: KYT87_01660, KYT87_06475, KYT87_27930.
3) Glycolate + Oxygen <=> Glyoxylate + Hydrogen peroxide (R00475, EC 1.1.3.15). Catalysed by glycolate dehydrogenase FAD-linked subunit: KYT87_08170; glycolate dehydrogenase FAD-binding subunit: glcE (KYT87_08175); glycolate dehydrogenase iron-sulfur subunit: glcF (KYT87_08180).
4) Hydrogen peroxide => Oxygen. 2 Hydrogen peroxide <=> Oxygen + 2 H2O (R00009, EC 1.11.1.6). Catalysed by catalase: KYT87_15570, KYT87_29655.
5) From the product of step 3: Glyoxylate + L-Glutamate => 2-Oxoglutarate + Glycine. Glycine + 2-Oxoglutarate <=> Glyoxylate + L-Glutamate (R00372, EC 2.6.1.44, 2.6.1.-). Catalysed by alanine-glyoxylate transaminase / serine-glyoxylate transaminase / serine-pyruvate transaminase: KYT87_12705; 2-aminoadipate transaminase: KYT87_27975, KYT87_28925.
- Alternative to step 5: Glyoxylate => Glycine. L-Alanine + Glyoxylate <=> Pyruvate + Glycine (R00369, EC 2.6.1.44, 2.6.1.-). Catalysed by alanine-glyoxylate transaminase / serine-glyoxylate transaminase / serine-pyruvate transaminase: KYT87_12705; 2-aminoadipate transaminase: KYT87_27975, KYT87_28925.
6) Glycine => L-Serine. 5,10-Methylenetetrahydrofolate + Glycine + H2O <=> Tetrahydrofolate + L-Serine (R00945, EC 2.1.2.1). Catalysed by glycine hydroxymethyltransferase: KYT87_02860, KYT87_05160.
7) L-Serine + Glyoxylate <=> Hydroxypyruvate + Glycine (R00588, EC 2.6.1.45). Catalysed by alanine-glyoxylate transaminase / serine-glyoxylate transaminase / serine-pyruvate transaminase: KYT87_12705.
8) Hydroxypyruvate => D-Glycerate. Reaction R01388 or R01392. No gene is listed for this step.
9) D-Glycerate => 3-Phospho-D-glycerate. Reaction R01514. No gene is listed for this step.
10) From the product of step 7: Glycine => Ammonia. Glycine + Tetrahydrofolate + NAD+ <=> 5,10-Methylenetetrahydrofolate + Ammonia + CO2 + NADH + H+ (R01221, EC 1.4.1.27). Catalysed by glycine cleavage system P protein (glycine dehydrogenase): gcvP (KYT87_25380); dihydrolipoyl dehydrogenase: lpdA (KYT87_07020), lpdA (KYT87_10690), lpdA (KYT87_11050), KYT87_13295, lpdA (KYT87_26810); glycine cleavage system T protein (aminomethyltransferase): gcvT (KYT87_25390); glycine cleavage system H protein: gcvH (KYT87_25385).

Further reactions
- Acetyl-CoA => Acetoacetyl-CoA. 2 Acetyl-CoA <=> CoA + Acetoacetyl-CoA (R00238, EC 2.3.1.9). Catalysed by acetyl-CoA C-acetyltransferase: KYT87_00515, KYT87_15850, KYT87_18555, KYT87_18945.
- Acetoacetyl-CoA => (R)-3-Hydroxybutanoyl-CoA. (R)-3-Hydroxybutanoyl-CoA + NADP+ <=> Acetoacetyl-CoA + NADPH + H+ (R01977, EC 1.1.1.36). Catalysed by acetoacetyl-CoA reductase: KYT87_05955, phbB (KYT87_07145), phbB (KYT87_25510).
- Propanoyl-CoA => (S)-Methylmalonyl-CoA. ATP + Propanoyl-CoA + HCO3- <=> ADP + Orthophosphate + (S)-Methylmalonyl-CoA (R01859, EC 6.4.1.3). Catalysed by acetyl-CoA/propionyl-CoA/long-chain acyl-CoA carboxylase, biotin carboxylase, biotin carboxyl carrier protein: KYT87_14455.
- Formate <=> CO2. Formate + NAD+ <=> H+ + CO2 + NADH (R00519, EC 1.17.1.9). Catalysed by formate dehydrogenase major subunit: fdnG (KYT87_01565), fdhF (KYT87_23150); formate dehydrogenase iron-sulfur subunit: fdxH (KYT87_01570), KYT87_23145; formate dehydrogenase subunit delta: KYT87_23160; formate dehydrogenase subunit gamma: KYT87_01575, KYT87_23140.
- Glycolate => Glyoxylate. Glycolate + Acceptor <=> Glyoxylate + Reduced acceptor (R00476, EC 1.1.99.14). Catalysed by glycolate dehydrogenase FAD-linked subunit: KYT87_08170; glycolate dehydrogenase FAD-binding subunit: glcE; glycolate dehydrogenase iron-sulfur subunit: glcF.
- L-Glutamate => L-Glutamine. ATP + L-Glutamate + Ammonia <=> ADP + Orthophosphate + L-Glutamine (R00253, EC 6.3.1.2). Catalysed by glutamine synthetase: KYT87_29475.
- D-Glycerate => 2-Phospho-D-glycerate. D-Glycerate + ATP <=> 2-Phospho-D-glycerate + ADP (R08572, EC 2.7.1.165). Catalysed by glycerate 2-kinase: KYT87_03865.
- Acetate => Acetyl-CoA. ATP + Acetate + CoA <=> AMP + Diphosphate + Acetyl-CoA (R00235, EC 6.2.1.1). Catalysed by acetyl-CoA synthetase: acs (KYT87_06690), KYT87_10390, acs (KYT87_22405), KYT87_25845.
- 4-Hydroxy-2-oxoglutarate <=> Pyruvate + Glyoxylate (R00470, EC 4.1.3.42). Catalysed by 2-dehydro-3-deoxyphosphogluconate aldolase / (4S)-4-hydroxy-2-oxoglutarate aldolase: KYT87_04230.
- N-Formylderivatives => Formate. Formamide + H2O <=> Formate + Ammonia (R00524, EC 3.5.1.49). Catalysed by formamidase: KYT87_17890.
- N-Formylderivatives => Formate. N-Formyl-L-glutamate + H2O <=> Formate + L-Glutamate (R00525, EC 3.5.1.68). Catalysed by N-formylglutamate deformylase: hutG (KYT87_17600).
- N-Formylderivatives => Formate. 10-Formyltetrahydrofolate + H2O <=> Formate + Tetrahydrofolate (R00944, EC 3.5.1.10). Catalysed by formyltetrahydrofolate deformylase: purU (KYT87_04140).
- N-Formylderivatives => Formate. L-Formylkynurenine + H2O <=> Formate + L-Kynurenine (R01959, EC 3.5.1.9). Catalysed by arylformamidase: kynB (KYT87_07570).
- meso-Tartaric acid <=> 2-Hydroxy-3-oxosuccinate. meso-Tartaric acid + NAD+ <=> 2-Hydroxy-3-oxosuccinate + NADH + H+ (R02545, EC 1.1.1.93). Catalysed by tartrate dehydrogenase/decarboxylase / D-malate dehydrogenase: KYT87_08810, KYT87_23335.
- (R,R)-Tartaric acid <=> 2-Hydroxy-3-oxosuccinate. (R,R)-Tartaric acid + NAD+ <=> 2-Hydroxy-3-oxosuccinate + NADH + H+ (R06180, EC 1.1.1.93). Catalysed by tartrate dehydrogenase/decarboxylase / D-malate dehydrogenase: KYT87_08810, KYT87_23335.

Other genes on the map
- KYT87_00115: glyoxylate/hydroxypyruvate reductase
- KYT87_03225: glyoxylate/hydroxypyruvate reductase
- KYT87_25945: glyoxylate/hydroxypyruvate reductase

This pathway is Glyoxylate and dicarboxylate metabolism - Achromobacter sp. ES-001.
KEGG pathway acha00630
Class: Metabolism > Carbohydrate metabolism

Modules complete in this genome
- Glyoxylate cycle (M00012)
- Glycine cleavage system (M00621)
